A KEGG organism pathway
Organism: Chlamydia psittaci 01DC11 (Prokaryotes > Bacteria > Chlamydiota > Chlamydia)
The steps and any description are KEGG's general ones. This genome's genes are matched to them by orthology.

[Reaction sequence 1]
Step 1: Phosphoenolpyruvate + D-Erythrose 4-phosphate => 2-Dehydro-3-deoxy-D-arabino-heptonate 7-phosphate. Phosphoenolpyruvate + D-Erythrose 4-phosphate + H2O <=> 2-Dehydro-3-deoxy-D-arabino-heptonate 7-phosphate + Orthophosphate (R01826, EC 2.5.1.54). Catalysed by 3-deoxy-7-phosphoheptulonate synthase: aroF (CPS0A_0292).
Step 2: 2-Dehydro-3-deoxy-D-arabino-heptonate 7-phosphate => 3-Dehydroquinate. 2-Dehydro-3-deoxy-D-arabino-heptonate 7-phosphate <=> 3-Dehydroquinate + Orthophosphate (R03083, EC 4.2.3.4). Catalysed by 3-dehydroquinate synthase: aroB (CPS0A_0788).
Step 3: 3-Dehydroquinate <=> 3-Dehydroshikimate. 3-Dehydroquinate <=> 3-Dehydroshikimate + H2O (R03084, EC 4.2.1.10). Catalysed by 3-dehydroquinate dehydratase / shikimate dehydrogenase: aroE (CPS0A_0789).
Step 4: 3-Dehydroshikimate <=> Shikimate. Shikimate + NADP+ <=> 3-Dehydroshikimate + NADPH + H+ (R02413, EC 1.1.1.25). Catalysed by 3-dehydroquinate dehydratase / shikimate dehydrogenase: aroE.
Step 5: Shikimate => Shikimate 3-phosphate. ATP + Shikimate <=> ADP + Shikimate 3-phosphate (R02412, EC 2.7.1.71). Catalysed by shikimate kinase: CPS0A_0786.
Step 6: Shikimate 3-phosphate <=> 5-O-(1-Carboxyvinyl)-3-phosphoshikimate. Phosphoenolpyruvate + Shikimate 3-phosphate <=> Orthophosphate + 5-O-(1-Carboxyvinyl)-3-phosphoshikimate (R03460, EC 2.5.1.19). Catalysed by 3-phosphoshikimate 1-carboxyvinyltransferase: aroA (CPS0A_0785).
Step 7: 5-O-(1-Carboxyvinyl)-3-phosphoshikimate => Chorismate. 5-O-(1-Carboxyvinyl)-3-phosphoshikimate <=> Chorismate + Orthophosphate (R01714, EC 4.2.3.5). Catalysed by chorismate synthase: aroC (CPS0A_0787).

[Further reactions]
* Phenylpyruvate <=> L-Phenylalanine. L-Phenylalanine + 2-Oxoglutarate <=> Phenylpyruvate + L-Glutamate (R00694, EC 2.6.1.1). Catalysed by aspartate aminotransferase: CPS0A_0006.
* 3-(4-Hydroxyphenyl)pyruvate <=> L-Tyrosine. L-Tyrosine + 2-Oxoglutarate <=> 3-(4-Hydroxyphenyl)pyruvate + L-Glutamate (R00734, EC 2.6.1.1). Catalysed by aspartate aminotransferase: CPS0A_0006.

This pathway is Phenylalanine, tyrosine and tryptophan biosynthesis - Chlamydia psittaci 01DC11.
KEGG pathway chs00400
Class: Metabolism > Amino acid metabolism

[Modules complete in this genome]
* Shikimate pathway, phosphoenolpyruvate + erythrose-4P => chorismate (M00022)
